Roseibacterium-elongatum (paromita98/RECONSTRUCTION-OF-GENOME-SCALE-METABOLIC-MODEL): L-alanine degradation II (to D-lactate)
Organism: Roseicyclus elongatus
3 reactions.

1. (R)-Lactate:NAD+ oxidoreductase (rxn00500_c0), EC 1.1.1.28
   NAD + D-Lactate ⇌ H+ + Pyruvate + NADH  (cytosol)

2. L-Alanine:2-oxoglutarate aminotransferase (rxn00191_c0), EC 2.6.1.2
   2-Oxoglutarate + L-Alanine ⇌ Pyruvate + L-Glutamate  (cytosol)

3. L-Glutamate:NAD+ oxidoreductase (deaminating) (rxn00182_c0), EC 1.4.1.2
   H2O + NAD + L-Glutamate ⇌ H+ + NH3 + NADH + 2-Oxoglutarate  (cytosol)